One subsystem of Lachnobacterium_bovis_NK4B19_[LacbovNK4B19_FD]-draft (thh32/MiMiC2), a genome-scale metabolic model of Lachnobacterium bovis NK4B19: 3 reactions and 1 gene.

1. L-Tryptophan:2-oxoglutarate aminotransferase, EC 2.6.1.1, 2.6.1.57, 2.6.1.27
   2-Oxoglutarate + L-Tryptophan <-> L-Glutamate + Indolepyruvate  (cytosol)
   Genes: scaffold00013_30490_31647
   KEGG R00684; MetaNetX MNXR104947

2. L-Phenylalanine:2-oxoglutarate aminotransferase, EC 2.6.1.1, 2.6.1.57, 2.6.1.27
   2-Oxoglutarate + L-Phenylalanine <-> L-Glutamate + Phenylpyruvate  (cytosol)
   Genes: scaffold00013_30490_31647
   MetaNetX MNXR102631

3. 5-Hydroxy-L-tryptophan:2-oxoglutarate aminotransferase, EC 2.6.1.1, 2.6.1.57, 2.6.1.27
   2-Oxoglutarate + 5-Hydroxy-L-tryptophan <-> L-Glutamate + 5-Hydroxyindolepyruvate  (cytosol)
   Genes: scaffold00013_30490_31647
   MetaNetX MNXR107675

Subsystem: L-phenylalanine degradation II (anaerobic)